Path2Models BMID000000141508: D-Glutamine and D-glutamate metabolism
Organism: Thermoanaerobacterium thermosaccharolyticum (strain ATCC 7956 / DSM 571 / NCIB 9385 / NCA 3814)
6 reactions and 18 genes.
The model assigns no subsystems; reactions are grouped by the KEGG pathway of their KEGG reaction, so a group may be only a fragment of its pathway. Arrows are two-way because the pipeline did not curate directions.

reaction | equation | compartment | EC | gene rule | PMID
UDP-N-acetylmuramoyl-L-alanine:D-glutamate ligase(ADP-forming) | H(+) + ADP + phosphate + UDP-N-acetylmuramoyl-L-alanyl-D-glutamate(4-) <=> UDP-N-acetylmuramoyl-L-alaninate(3-) + ATP + D-glutamate | intracellular | 6.3.2.9 | murD or MetaCyc_GHGH_1815_MONOMER | -
glutamate racemase | L-glutamate <=> D-glutamate | intracellular | 5.1.1.3 | murI or MetaCyc_GHGH_2176_MONOMER | -
UDP-N-acetylmuramate:L-alanine ligase (ADP-forming) | H(+) + UDP-N-acetylmuramoyl-L-alaninate(3-) + ADP + phosphate <=> ATP + L-alanine zwitterion + UDP-N-acetyl-alpha-D-muramate | intracellular | 6.3.2.8 | murC or MetaCyc_GHGH_205_MONOMER | -
L-Glutamine amidohydrolase | H2O + L-glutamine zwitterion <=> NH4(+) + L-glutamate | intracellular | 1.4.1.13, 1.4.7.1, 3.5.1.2, 3.5.1.38, 4.3.3.6, 6.3.5.4, 6.3.5.5 | glnA or TTHE_RS06030 or MetaCyc_GHGH_258_MONOMER or MetaCyc_GHGH_259_MONOMER or MetaCyc_GHGH_1195_MONOMER or MetaCyc_GHGH_652_MONOMER or MetaCyc_GHGH_1864_MONOMER or MetaCyc_GHGH_2032_MONOMER | -
L-Glutamate:NADP+ oxidoreductase (deaminating) | H2O + NADP(+) + L-glutamate <=> H(+) + NH4(+) + 2-oxoglutarate + NADPH | intracellular | 1.4.1.13, 1.4.1.2, 1.4.1.3, 1.4.1.4 | gdhA or gltA or TTHE_RS06850 or MetaCyc_GHGH_1195_MONOMER or MetaCyc_GHGH_652_MONOMER or MetaCyc_GHGH_1317_MONOMER | -
L-glutamate:NAD+ oxidoreductase (deaminating) | H2O + NAD(+) + L-glutamate <=> H(+) + NADH(2-) + NH4(+) + 2-oxoglutarate | intracellular | 1.4.1.2, 1.4.1.3, 1.4.1.4 | gdhA or gltA or TTHE_RS06850 or MetaCyc_GHGH_1317_MONOMER | -